Path2Models BMID000000141489: Carbon fixation in photosynthetic organisms
Organism: Paenibacillus mucilaginosus 3016
19 reactions and 27 genes.
The model assigns no subsystems; reactions are grouped by the KEGG pathway of their KEGG reaction, so a group may be only a fragment of its pathway. Arrows are two-way because the pipeline did not curate directions.

1. D-fructose-1,6-bisphosphate D-glyceraldehyde-3-phosphate-lyase (glycerone-phosphate-forming), EC 4.1.2.13
   D-fructofuranose 1,6-bisphosphate(4-) ⇌ D-glyceraldehyde 3-phosphate + glycerone phosphate  (intracellular)
   Genes: PM3016_5731 or PM3016_7181

2. D-glyceraldehyde-3-phosphate:NAD+ oxidoreductase (phosphorylating), EC 1.2.1.12, 1.2.1.13, 1.2.1.59
   H(+) + NADH(2-) + 3-phosphonato-D-glyceroyl phosphate(4-) ⇌ D-glyceraldehyde 3-phosphate + NAD(+) + phosphate  (intracellular)
   Genes: PM3016_197 or PM3016_2321

3. D-glyceraldehyde-3-phosphate aldose-ketose-isomerase, EC 5.3.1.1
   glycerone phosphate ⇌ D-glyceraldehyde 3-phosphate  (intracellular)
   Genes: PM3016_199

4. Sedoheptulose-7-phosphate:D-glyceraldehyde-3-phosphate glycolaldehyde transferase, EC 2.2.1.1
   sedoheptulose 7-phosphate(2-) + D-glyceraldehyde 3-phosphate ⇌ D-xylulose 5-phosphate(2-) + D-ribose 5-phosphate  (intracellular)
   Genes: PM3016_2230 or PM3016_2231 or PM3016_3347 or PM3016_3348 or PM3016_4191 or PM3016_4192 or PM3016_5684 or PM3016_579

5. D-ribose-5-phosphate aldose-ketose-isomerase, EC 5.3.1.20, 5.3.1.6
   D-ribulose 5-phosphate(2-) ⇌ D-ribose 5-phosphate  (intracellular)
   Genes: PM3016_3602 or PM3016_39

6. D-Ribulose-5-phosphate 3-epimerase, EC 5.1.3.1
   D-xylulose 5-phosphate(2-) ⇌ D-ribulose 5-phosphate(2-)  (intracellular)
   Genes: PM3016_5239

7. D-Fructose 6-phosphate:D-glyceraldehyde-3-phosphate glycolaldehyde transferase, EC 2.2.1.1
   D-xylulose 5-phosphate(2-) + D-erythrose 4-phosphate(2-) ⇌ D-glyceraldehyde 3-phosphate + beta-D-fructofuranose 6-phosphate(2-)  (intracellular)
   Genes: PM3016_2230 or PM3016_2231 or PM3016_3347 or PM3016_3348 or PM3016_4191 or PM3016_4192 or PM3016_5684 or PM3016_579

8. D-glyceraldehyde-3-phosphate:NADP+ oxidoreductase (phosphorylating), EC 1.2.1.13, 1.2.1.59
   H(+) + 3-phosphonato-D-glyceroyl phosphate(4-) + NADPH ⇌ NADP(+) + D-glyceraldehyde 3-phosphate + phosphate  (intracellular)
   Genes: PM3016_197 or PM3016_2321

9. (S)-malate:NADP+ oxidoreductase, EC 1.1.1.299, 1.1.1.82
   H(+) + oxaloacetate + NADPH ⇌ NADP(+) + (S)-malate  (intracellular)
   Genes: PM3016_1603

10. (S)-malate:NAD+ oxidoreductase, EC 1.1.1.299, 1.1.1.37, 1.1.1.38
   H(+) + NADH(2-) + oxaloacetate ⇌ NAD(+) + (S)-malate  (intracellular)
   Genes: PM3016_1603

11. (S)-malate:NAD+ oxidoreductase (decarboxylating), EC 1.1.1.38, 1.1.1.39, 1.1.1.40, 4.1.1.3
   NAD(+) + (S)-malate ⇌ NADH(2-) + CO(2) + pyruvate  (intracellular)
   Genes: PM3016_442

12. ATP:oxaloacetate carboxy-lyase (transphosphorylating;phosphoenolpyruvate-forming), EC 4.1.1.49
   CO(2) + ADP + phosphoenolpyruvate ⇌ ATP + oxaloacetate  (intracellular)
   Genes: PM3016_2703 or PM3016_7022

13. phosphate:oxaloacetate carboxy-lyase (adding phosphate;phosphoenolpyruvate-forming), EC 4.1.1.31
   H(+) + oxaloacetate + phosphate ⇌ CO(2) + H2O + phosphoenolpyruvate  (intracellular)
   Genes: PM3016_7022 or PM3016_2703

14. 3-phospho-D-glycerate carboxy-lyase (dimerizing; D-ribulose-1,5-bisphosphate-forming), EC 4.1.1.39
   2 H(+) + 2 3-phospho-D-glycerate ⇌ D-ribulose 1,5-bisphosphate(4-) + CO(2) + H2O  (intracellular)
   Genes: PM3016_4181

15. ATP:pyruvate,phosphate phosphotransferase, EC 2.7.9.1
   pyruvate + ATP + phosphate ⇌ H(+) + diphosphate(3-) + AMP + phosphoenolpyruvate  (intracellular)
   Genes: PM3016_1649

16. L-Alanine:2-oxoglutarate aminotransferase, EC 2.6.1.2
   pyruvate + L-glutamate ⇌ 2-oxoglutarate + L-alanine zwitterion  (intracellular)
   Genes: PM3016_2947 or PM3016_3505

17. D-Fructose-1,6-bisphosphate 1-phosphohydrolase, EC 3.1.3.11
   H2O + D-fructofuranose 1,6-bisphosphate(4-) ⇌ beta-D-fructofuranose 6-phosphate(2-) + phosphate  (intracellular)
   Genes: PM3016_931 or PM3016_1902

18. Sedoheptulose 1,7-bisphosphate D-glyceraldehyde-3-phosphate-lyase, EC 4.1.2.-, 4.1.2.13
   D-erythrose 4-phosphate(2-) + glycerone phosphate ⇌ sedoheptulose 1,7-bisphosphate(4-)  (intracellular)
   Genes: PM3016_5731 or PM3016_7181

19. ATP:3-phospho-D-glycerate 1-phosphotransferase, EC 2.7.2.3
   3-phosphonato-D-glyceroyl phosphate(4-) + ADP ⇌ 3-phospho-D-glycerate + ATP  (intracellular)
   Genes: PM3016_198

Genes: PM3016_5731, PM3016_7181, PM3016_197, PM3016_2321, PM3016_199, PM3016_931, PM3016_1902, PM3016_198, PM3016_2703, PM3016_7022, PM3016_1603, PM3016_2230, PM3016_2231, PM3016_3347, PM3016_3348, PM3016_4191, PM3016_4192, PM3016_5684, PM3016_579, PM3016_3602, PM3016_39, PM3016_5239, PM3016_1649, PM3016_442, PM3016_4181, PM3016_2947, PM3016_3505